# Metabolic pathways - Hydrogenophaga sp. SNF1 (part 8 of 8)
KEGG pathway hydr01100
Organism: Hydrogenophaga sp. SNF1 (Prokaryotes > Bacteria > Betaproteobacteria > Hydrogenophaga)
Genes are placed on KEGG's reference pathway by orthology. The organism may not use every step.

Further reactions
Glutathione <=> (5-L-Glutamyl)-L-amino acid. Glutathione + L-Amino acid <=> Cys-Gly + (5-L-Glutamyl)-L-amino acid (R01262, EC 2.3.2.2). Catalysed by gamma-glutamyltranspeptidase / glutathione hydrolase: SOM08_08980, SOM08_12165, SOM08_20115.
Glutathione <=> R-S-Glutathione. RX + Glutathione <=> Halide + R-S-Glutathione (R03522, EC 2.5.1.18). Catalysed by glutathione S-transferase: SOM08_01545, SOM08_01665, SOM08_02040, SOM08_02690, SOM08_09340, SOM08_10740, SOM08_11400, SOM08_17080, SOM08_18935, SOM08_20110, SOM08_22210.
R-S-Glutathione <=> R-S-Cysteinylglycine. R-S-Glutathione + H2O <=> R-S-Cysteinylglycine + L-Glutamate (R03916, EC 2.3.2.2). Catalysed by gamma-glutamyltranspeptidase / glutathione hydrolase: SOM08_08980, SOM08_12165, SOM08_20115.
R-S-Cysteinylglycine <=> S-Substituted L-cysteine. R-S-Cysteinylglycine + H2O <=> S-Substituted L-cysteine + Glycine (R04951, EC 3.4.11.1, 3.4.11.2). Catalysed by leucyl aminopeptidase: SOM08_12600; aminopeptidase N: pepN.
Glutathione disulfide <=> Glutathione. 2 Glutathione + NADP+ <=> Glutathione disulfide + NADPH + H+ (R00115, EC 1.8.1.7). Catalysed by glutathione reductase (NADPH): gorA (SOM08_18295).
Glutathione <=> 5-Oxoproline + Cys-Gly. Glutathione <=> Cys-Gly + 5-Oxoproline (R11861, EC 4.3.2.7). Catalysed by glutathione-specific gamma-glutamylcyclotransferase: SOM08_15815.
Glutathione disulfide <=> Glutathione. Hydrogen peroxide + 2 Glutathione <=> Glutathione disulfide + 2 H2O (R00274, EC 1.11.1.9). Catalysed by glutathione peroxidase: SOM08_00980, SOM08_12615.
Glutathione disulfide <=> Glutathione. 2 Glutathione + ROOH <=> Glutathione disulfide + H2O + ROH (R12578, EC 1.11.1.27). Catalysed by glutaredoxin/glutathione-dependent peroxiredoxin: SOM08_21145.
L-Fucose <=> L-Fucono-1,5-lactone. L-Fucose + NAD+ <=> L-Fucono-1,5-lactone + NADH + H+ (R08926, EC 1.1.1.122). Catalysed by D-threo-aldose 1-dehydrogenase: SOM08_21990.
Nitroalkane <=> Nitrite. Ethylnitronate + Oxygen + Reduced FMN <=> Acetaldehyde + Nitrite + FMN + H2O (R00025, EC 1.13.12.16). Catalysed by nitronate monooxygenase: SOM08_01430, SOM08_07140.
(R)-Malate <=> Pyruvate. (R)-Malate + NAD+ <=> Pyruvate + CO2 + NADH + H+ (R00215, EC 1.1.1.83). Catalysed by tartrate dehydrogenase/decarboxylase / D-malate dehydrogenase: SOM08_12190.
4-Carboxy-4-hydroxy-2-oxoadipate <=> Oxaloacetate. 4-Carboxy-4-hydroxy-2-oxoadipate <=> Oxaloacetate + Pyruvate (R00350, EC 4.1.3.17). Catalysed by 4-hydroxy-4-methyl-2-oxoglutarate aldolase: ligK, SOM08_20040.
4-Hydroxy-2-oxoglutarate <=> Glyoxylate. 4-Hydroxy-2-oxoglutarate <=> Pyruvate + Glyoxylate (R00470, EC 4.1.3.42). Catalysed by 2-dehydro-3-deoxyphosphogluconate aldolase / (4S)-4-hydroxy-2-oxoglutarate aldolase: eda.
L-Asparagine <=> L-Aspartate. L-Asparagine + H2O <=> L-Aspartate + Ammonia (R00485, EC 3.5.1.1). Catalysed by L-asparaginase: SOM08_13815.
L-Asparagine <=> L-Aspartate. ATP + L-Aspartate + L-Glutamine + H2O <=> AMP + Diphosphate + L-Asparagine + L-Glutamate (R00578, EC 6.3.5.4). Catalysed by asparagine synthase (glutamine-hydrolysing): asnB (SOM08_01355), asnB (SOM08_05510), SOM08_11910, SOM08_19225.
ITP <=> IMP. ITP + H2O <=> IMP + Diphosphate (R00720, EC 3.6.1.66). Catalysed by XTP/dITP diphosphohydrolase: rdgB.
ITP <=> IDP. ATP + IDP <=> ADP + ITP (R00722, EC 2.7.4.6). Catalysed by nucleoside-diphosphate kinase: ndk.
Ethanol <=> Acetaldehyde. Ethanol + NAD+ <=> Acetaldehyde + NADH + H+ (R00754, EC 1.1.1.1). Catalysed by S-(hydroxymethyl)glutathione dehydrogenase / alcohol dehydrogenase: SOM08_16265; alcohol dehydrogenase, propanol-preferring: SOM08_03305.
ADP-ribose <=> D-Ribose 5-phosphate. ADP-ribose + H2O <=> AMP + D-Ribose 5-phosphate (R01054, EC 3.6.1.13, 3.6.1.-). Catalysed by ADP-ribose diphosphatase: SOM08_15385.
O-Acetyl-L-homoserine <=> L-Homocysteine. O-Acetyl-L-homoserine + Hydrogen sulfide <=> L-Homocysteine + Acetate (R01287, EC 2.5.1.49). Catalysed by O-acetylhomoserine (thiol)-lyase: SOM08_08370, SOM08_11070.
Acyl-[acyl-carrier protein] <=> trans-2,3-Dehydroacyl-[acyl-carrier protein]. Acyl-[acyl-carrier protein] + NADP+ <=> trans-2,3-Dehydroacyl-[acyl-carrier protein] + NADPH + H+ (R01404, EC 1.3.1.10). Catalysed by enoyl-[acyl-carrier protein] reductase I: fabI.
5-Methylcytosine <=> Thymine. 5-Methylcytosine + H2O <=> Thymine + Ammonia (R01411, EC 3.5.4.1). Catalysed by cytosine/creatinine deaminase: SOM08_01910.
Cob(I)alamin <=> Cobamide coenzyme. ATP + Cob(I)alamin <=> Triphosphate + Cobamide coenzyme (R01492, EC 2.5.1.17). Catalysed by cob(I)alamin adenosyltransferase: SOM08_00690; cob(I)alamin adenosyltransferase: cobO.
Deoxycytidine <=> dCMP. dCMP + H2O <=> Deoxycytidine + Orthophosphate (R01664, EC 3.1.3.5). Catalysed by 5'-nucleotidase: SOM08_04120; 5'/3'-nucleotidase: surE.
Pyridoxal <=> Pyridoxamine. Pyridoxamine + H2O + Oxygen <=> Pyridoxal + Ammonia + Hydrogen peroxide (R01710, EC 1.4.3.5). Catalysed by pyridoxamine 5'-phosphate oxidase: pdxH.
Pyridoxal <=> Pyridoxine. Pyridoxine + Oxygen <=> Pyridoxal + Hydrogen peroxide (R01711, EC 1.4.3.5). Catalysed by pyridoxamine 5'-phosphate oxidase: pdxH.
(R)-S-Lactoylglutathione <=> (R)-Lactate. (R)-S-Lactoylglutathione + H2O <=> Glutathione + (R)-Lactate (R01736, EC 3.1.2.6). Catalysed by hydroxyacylglutathione hydrolase: SOM08_01180, gloB (SOM08_09910).
2-Keto-D-gluconic acid <=> D-Gluconic acid. D-Gluconic acid + NADP+ <=> 2-Keto-D-gluconic acid + NADPH + H+ (R01739, EC 1.1.1.215). Catalysed by glyoxylate/hydroxypyruvate/2-ketogluconate reductase: SOM08_10330.
O-Acetyl-L-homoserine <=> L-Homoserine. Acetyl-CoA + L-Homoserine <=> CoA + O-Acetyl-L-homoserine (R01776, EC 2.3.1.31). Catalysed by homoserine O-acetyltransferase/O-succinyltransferase: SOM08_00350, SOM08_22395.
O-Acetyl-L-homoserine <=> L-Homocysteine. O-Acetyl-L-homoserine + Thiosulfate + Thioredoxin + H+ <=> L-Homocysteine + Sulfite + Thioredoxin disulfide + Acetate (R02026). Catalysed by O-acetylhomoserine (thiol)-lyase: SOM08_08370, SOM08_11070.
Imidazole-4-acetaldehyde <=> Imidazole-4-acetate. Imidazole-4-acetaldehyde + NAD+ + H2O <=> Imidazole-4-acetate + NADH + H+ (R04065, EC 1.2.1.3). Catalysed by aldehyde dehydrogenase (NAD+): SOM08_09960.
Nicotinamide-beta-riboside <=> Nicotinamide D-ribonucleotide. Nicotinamide D-ribonucleotide + H2O <=> Nicotinamide-beta-riboside + Orthophosphate (R02323, EC 3.1.3.5). Catalysed by 5'-nucleotidase: SOM08_04120; 5'/3'-nucleotidase: surE.
Nicotinamide D-ribonucleotide <=> NAD+. ATP + Nicotinamide D-ribonucleotide <=> Diphosphate + NAD+ (R00137, EC 2.7.7.18). Catalysed by nicotinate-nucleotide adenylyltransferase: nadD.
Nicotinamide D-ribonucleotide <=> Nicotinate D-ribonucleotide. Nicotinamide D-ribonucleotide + H2O <=> Nicotinate D-ribonucleotide + Ammonia (R02322, EC 3.5.1.42). Catalysed by nicotinamide-nucleotide amidase: SOM08_01680.
L-Rhamnonate <=> 2-Dehydro-3-deoxy-L-rhamnonate. L-Rhamnonate <=> 2-Dehydro-3-deoxy-L-rhamnonate + H2O (R03774, EC 4.2.1.90). Catalysed by L-rhamnonate dehydratase: SOM08_16760.
Deoxyuridine <=> dUMP. dUMP + H2O <=> Deoxyuridine + Orthophosphate (R02102, EC 3.1.3.5). Catalysed by 5'-nucleotidase: SOM08_04120; 5'/3'-nucleotidase: surE.
Deoxyuridine <=> Uracil. Deoxyuridine + Orthophosphate <=> Uracil + 2-Deoxy-D-ribose 1-phosphate (R02484, EC 2.4.2.4). Catalysed by thymidine phosphorylase: SOM08_08625.
(R)-Lactaldehyde <=> Methylglyoxal. (R)-Lactaldehyde + NAD+ <=> Methylglyoxal + NADH + H+ (R02527, EC 1.1.1.79). Catalysed by glyoxylate/hydroxypyruvate reductase: SOM08_02320.
(R)-S-Lactoylglutathione <=> Methylglyoxal. (R)-S-Lactoylglutathione <=> Glutathione + Methylglyoxal (R02530, EC 4.4.1.5). Catalysed by lactoylglutathione lyase: SOM08_11830, gloA (SOM08_15805), gloA (SOM08_20345).
beta-D-Fructose 6-phosphate <=> alpha-D-Glucose 6-phosphate. alpha-D-Glucose 6-phosphate <=> beta-D-Fructose 6-phosphate (R02740, EC 5.3.1.9). Catalysed by glucose-6-phosphate isomerase: pgi.
3-Oxoacyl-[acyl-carrier protein] <=> (3R)-3-Hydroxyacyl-[acyl-carrier protein]. (3R)-3-Hydroxyacyl-[acyl-carrier protein] + NADP+ <=> 3-Oxoacyl-[acyl-carrier protein] + NADPH + H+ (R02767, EC 1.1.1.100). Catalysed by 3-oxoacyl-[acyl-carrier protein] reductase: SOM08_02875, SOM08_07365, SOM08_07680, SOM08_09955, fabG, SOM08_19935.
(3R)-3-Hydroxyacyl-[acyl-carrier protein] <=> trans-2,3-Dehydroacyl-[acyl-carrier protein]. (3R)-3-Hydroxyacyl-[acyl-carrier protein] <=> trans-2,3-Dehydroacyl-[acyl-carrier protein] + H2O (R10208, EC 4.2.1.59). Catalysed by 3-hydroxyacyl-[acyl-carrier-protein] dehydratase: fabZ.
UDP-N-acetylmuramoyl-L-alanine <=> UDP-N-acetylmuramoyl-L-alanyl-D-glutamate. ATP + UDP-N-acetylmuramoyl-L-alanine + D-Glutamate <=> ADP + Orthophosphate + UDP-N-acetylmuramoyl-L-alanyl-D-glutamate (R02783, EC 6.3.2.9). Catalysed by UDP-N-acetylmuramoylalanine--D-glutamate ligase: murD (SOM08_17655).
UDP-N-acetylmuramoyl-L-alanyl-gamma-D-glutamyl-L-lysine <=> UDPMurNAc(oyl-L-Ala-D-gamma-Glu-L-Lys-D-Ala-D-Ala). ATP + UDP-N-acetylmuramoyl-L-alanyl-gamma-D-glutamyl-L-lysine + D-Alanyl-D-alanine <=> ADP + Orthophosphate + UDPMurNAc(oyl-L-Ala-D-gamma-Glu-L-Lys-D-Ala-D-Ala) (R04573, EC 6.3.2.10). Catalysed by UDP-N-acetylmuramoyl-tripeptide--D-alanyl-D-alanine ligase: murF.
UDPMurNAc(oyl-L-Ala-D-gamma-Glu-L-Lys-D-Ala-D-Ala) <=> MurAc(oyl-L-Ala-D-gamma-Glu-L-Lys-D-Ala-D-Ala)-diphospho-undecaprenol. UDPMurNAc(oyl-L-Ala-D-gamma-Glu-L-Lys-D-Ala-D-Ala) + di-trans,poly-cis-Undecaprenyl phosphate <=> UMP + MurAc(oyl-L-Ala-D-gamma-Glu-L-Lys-D-Ala-D-Ala)-diphospho-undecaprenol (R05629, EC 2.7.8.13). Catalysed by phospho-N-acetylmuramoyl-pentapeptide-transferase: mraY.
MurAc(oyl-L-Ala-D-gamma-Glu-L-Lys-D-Ala-D-Ala)-diphospho-undecaprenol <=> Undecaprenyl-diphospho-N-acetylmuramoyl-(N-acetylglucosamine)-L-alanyl-gamma-D-glutamyl-L-lysyl-D-alanyl-D-alanine. MurAc(oyl-L-Ala-D-gamma-Glu-L-Lys-D-Ala-D-Ala)-diphospho-undecaprenol + UDP-N-acetyl-alpha-D-glucosamine <=> Undecaprenyl-diphospho-N-acetylmuramoyl-(N-acetylglucosamine)-L-alanyl-gamma-D-glutamyl-L-lysyl-D-alanyl-D-alanine + UDP (R05662, EC 2.4.1.227). Catalysed by UDP-N-acetylglucosamine--N-acetylmuramyl-(pentapeptide) pyrophosphoryl-undecaprenol N-acetylglucosamine transferase: murG.
XTP <=> Xanthosine 5'-phosphate. XTP + H2O <=> Xanthosine 5'-phosphate + Diphosphate (R02720, EC 3.6.1.66). Catalysed by XTP/dITP diphosphohydrolase: rdgB.
Pantetheine <=> Pantetheine 4'-phosphate. ATP + Pantetheine <=> ADP + Pantetheine 4'-phosphate (R02971, EC 2.7.1.33). Catalysed by type III pantothenate kinase: SOM08_18210.
Vinylacetyl-CoA <=> Crotonoyl-CoA (R03031, EC 5.3.3.3). Catalysed by 4-hydroxybutyryl-CoA dehydratase / vinylacetyl-CoA-Delta-isomerase: SOM08_13265.
UDP-N-acetylmuramoyl-L-alanine <=> UDP-N-acetylmuramate. ATP + UDP-N-acetylmuramate + L-Alanine <=> ADP + Orthophosphate + UDP-N-acetylmuramoyl-L-alanine (R03193, EC 6.3.2.8). Catalysed by UDP-N-acetylmuramate--alanine ligase: murC (SOM08_17640).
4-Trimethylammoniobutanal <=> 4-Trimethylammoniobutanoate. 4-Trimethylammoniobutanal + NAD+ + H2O <=> 4-Trimethylammoniobutanoate + NADH + H+ (R03283, EC 1.2.1.3). Catalysed by aldehyde dehydrogenase (NAD+): SOM08_09960.
3-Carboxy-cis,cis-muconate <=> 3,4-Dihydroxybenzoate. 3,4-Dihydroxybenzoate + Oxygen <=> 3-Carboxy-cis,cis-muconate (R01631, EC 1.13.11.3). Catalysed by protocatechuate 3,4-dioxygenase, beta subunit: SOM08_19770.
2-Carboxy-2,5-dihydro-5-oxofuran-2-acetate <=> 2-Oxo-2,3-dihydrofuran-5-acetate. 2-Carboxy-2,5-dihydro-5-oxofuran-2-acetate <=> 2-Oxo-2,3-dihydrofuran-5-acetate + CO2 (R03470, EC 4.1.1.44). Catalysed by 4-carboxymuconolactone decarboxylase: SOM08_08490.
3'-AMP <=> Adenosine. 3'-AMP + H2O <=> Adenosine + Orthophosphate (R01562, EC 3.1.3.6). Catalysed by 5'/3'-nucleotidase: surE.
3'-UMP <=> Uridine. 3'-UMP + H2O <=> Uridine + Orthophosphate (R01877, EC 3.1.3.6). Catalysed by 5'/3'-nucleotidase: surE.
Cyanate <=> Carbamate. Cyanate + H+ + HCO3- <=> CO2 + Carbamate (R03546, EC 4.2.1.104). Catalysed by cyanate lyase: cynS (SOM08_00865).
Carbamate <=> Carbamoyl phosphate. ATP + Carbamate <=> ADP + Carbamoyl phosphate (R01395, EC 2.7.2.2, 6.3.5.5). Catalysed by carbamate kinase: arcC; carbamoyl-phosphate synthase large subunit: carB; carbamoyl-phosphate synthase small subunit: carA.
Hydrogen selenide <=> Selenophosphoric acid. ATP + Hydrogen selenide + H2O <=> AMP + Selenophosphoric acid + Orthophosphate (R03595, EC 2.7.9.3). Catalysed by selenide, water dikinase: selD (SOM08_11580).
Glutaminyl-tRNA <=> L-Glutamine. ATP + L-Glutamine + tRNA(Gln) <=> AMP + Diphosphate + Glutaminyl-tRNA (R03652, EC 6.1.1.18). Catalysed by glutaminyl-tRNA synthetase: SOM08_07545.
Phylloquinone <=> Phylloquinol. Phylloquinone + NADH + H+ <=> Phylloquinol + NAD+ (R03816, EC 1.6.5.2). Catalysed by NAD(P)H dehydrogenase (quinone): SOM08_20715; NAD(P)H dehydrogenase (quinone): SOM08_09060.
Glutaminyl-tRNA <=> L-Glutamyl-tRNA(Gln). Glutaminyl-tRNA + L-Glutamate + Orthophosphate + ADP <=> L-Glutamyl-tRNA(Gln) + L-Glutamine + ATP + H2O (R03905, EC 6.3.5.7). Catalysed by aspartyl-tRNA(Asn)/glutamyl-tRNA(Gln) amidotransferase subunit A: gatA (SOM08_01150), SOM08_03405, SOM08_21030; aspartyl-tRNA(Asn)/glutamyl-tRNA(Gln) amidotransferase subunit B: gatB (SOM08_01155); aspartyl-tRNA(Asn)/glutamyl-tRNA(Gln) amidotransferase subunit C: gatC (SOM08_01145).
3'-CMP <=> Cytidine. 3'-CMP + H2O <=> Cytidine + Orthophosphate (R02370, EC 3.1.3.6). Catalysed by 5'/3'-nucleotidase: surE.
3-Hydroxyisovaleryl-CoA <=> 3-Methylcrotonyl-CoA. 3-Hydroxyisovaleryl-CoA <=> 3-Methylcrotonyl-CoA + H2O (R04137, EC 4.2.1.17). Catalysed by enoyl-CoA hydratase: SOM08_17265, SOM08_17970, SOM08_20650; 3-hydroxyacyl-CoA dehydrogenase / enoyl-CoA hydratase / 3-hydroxybutyryl-CoA epimerase: SOM08_13560.
(2S,3S)-3-Hydroxy-2-methylbutanoyl-CoA <=> 2-Methylacetoacetyl-CoA. (2S,3S)-3-Hydroxy-2-methylbutanoyl-CoA + NAD+ <=> 2-Methylacetoacetyl-CoA + NADH + H+ (R04203, EC 1.1.1.35). Catalysed by 3-hydroxyacyl-CoA dehydrogenase / enoyl-CoA hydratase / 3-hydroxybutyryl-CoA epimerase: SOM08_13560.
(2S,3S)-3-Hydroxy-2-methylbutanoyl-CoA <=> 2-Methylbut-2-enoyl-CoA. (2S,3S)-3-Hydroxy-2-methylbutanoyl-CoA <=> 2-Methylbut-2-enoyl-CoA + H2O (R04204, EC 4.2.1.17). Catalysed by enoyl-CoA hydratase: SOM08_17265, SOM08_17970, SOM08_20650; 3-hydroxyacyl-CoA dehydrogenase / enoyl-CoA hydratase / 3-hydroxybutyryl-CoA epimerase: SOM08_13560.
2-Methylbut-2-enoyl-CoA <=> (S)-2-Methylbutanoyl-CoA. (S)-2-Methylbutanoyl-CoA + Acceptor <=> 2-Methylbut-2-enoyl-CoA + Reduced acceptor (R03172, EC 1.3.8.1, 1.3.8.7). Catalysed by butyryl-CoA dehydrogenase: SOM08_02230; acyl-CoA dehydrogenase: SOM08_02285, SOM08_13770, SOM08_17910, SOM08_18475, SOM08_20540.
2-Hydroxy-2-hydropyrone-4,6-dicarboxylate <=> 2-Pyrone-4,6-dicarboxylate. 2-Hydroxy-2-hydropyrone-4,6-dicarboxylate + NAD+ <=> 2-Pyrone-4,6-dicarboxylate + NADH + H+ (R04278, EC 1.1.1.312). Catalysed by 2-hydroxy-4-carboxymuconate semialdehyde hemiacetal dehydrogenase: SOM08_11690.
2-Pyrone-4,6-dicarboxylate <=> (1E)-4-Oxobut-1-ene-1,2,4-tricarboxylate. 2-Pyrone-4,6-dicarboxylate + H2O <=> (1E)-4-Oxobut-1-ene-1,2,4-tricarboxylate (R04277, EC 3.1.1.57). Catalysed by 2-pyrone-4,6-dicarboxylate lactonase: SOM08_11675.
2-Hydroxy-2-hydropyrone-4,6-dicarboxylate <=> 2-Pyrone-4,6-dicarboxylate. 2-Hydroxy-2-hydropyrone-4,6-dicarboxylate + NADP+ <=> 2-Pyrone-4,6-dicarboxylate + NADPH + H+ (R04279, EC 1.1.1.312). Catalysed by 2-hydroxy-4-carboxymuconate semialdehyde hemiacetal dehydrogenase: SOM08_11690.
4-Carboxy-4-hydroxy-2-oxoadipate <=> (1E)-4-Oxobut-1-ene-1,2,4-tricarboxylate. 4-Carboxy-4-hydroxy-2-oxoadipate <=> (1E)-4-Oxobut-1-ene-1,2,4-tricarboxylate + H2O (R04478, EC 4.2.1.83). Catalysed by 4-oxalmesaconate hydratase: SOM08_11665.
3-(3-Hydroxyphenyl)propanoic acid <=> 3-(2,3-Dihydroxyphenyl)propanoate. 3-(3-Hydroxyphenyl)propanoic acid + Oxygen + NADH + H+ <=> 3-(2,3-Dihydroxyphenyl)propanoate + H2O + NAD+ (R06786, EC 1.14.13.127). Catalysed by 3-(3-hydroxy-phenyl)propionate hydroxylase: SOM08_13615, SOM08_16845.
Phenylpropanoate <=> cis-3-(Carboxy-ethyl)-3,5-cyclo-hexadiene-1,2-diol. Phenylpropanoate + Oxygen + NADH + H+ <=> cis-3-(Carboxy-ethyl)-3,5-cyclo-hexadiene-1,2-diol + NAD+ (R06782, EC 1.14.12.19). Catalysed by 3-phenylpropionate/trans-cinnamate dioxygenase ferredoxin reductase component: SOM08_20580, SOM08_21065.
5-Hydroxyindoleacetaldehyde <=> 5-Hydroxyindoleacetate. 5-Hydroxyindoleacetaldehyde + NAD+ + H2O <=> 5-Hydroxyindoleacetate + H+ + NADH (R04903, EC 1.2.1.3). Catalysed by aldehyde dehydrogenase (NAD+): SOM08_09960.
L-Selenocystathionine <=> Selenohomocysteine. L-Selenocystathionine + H2O <=> Selenohomocysteine + Ammonia + Pyruvate (R04941, EC 4.4.1.13). Catalysed by cysteine-S-conjugate beta-lyase: SOM08_13475.
Selenohomocysteine <=> L-Selenomethionine. Selenohomocysteine + 5-Methyltetrahydropteroyltri-L-glutamate <=> L-Selenomethionine + Tetrahydropteroyltri-L-glutamate (R09365, EC 2.1.1.13). Catalysed by 5-methyltetrahydrofolate--homocysteine methyltransferase: SOM08_00830, metH.
L-Selenomethionine <=> Selenomethionyl-tRNA(Met). ATP + L-Selenomethionine + tRNA(Met) <=> AMP + Diphosphate + Selenomethionyl-tRNA(Met) (R04773, EC 6.1.1.10). Catalysed by methionyl-tRNA synthetase: metG (SOM08_17470).
Guanosine 3'-phosphate <=> Guanosine. Guanosine 3'-phosphate + H2O <=> Guanosine + Orthophosphate (R02148, EC 3.1.3.6). Catalysed by 5'/3'-nucleotidase: surE.
trans-3-Chloroacrylic acid <=> trans-3-Chloroallyl aldehyde. trans-3-Chloroallyl aldehyde + H2O <=> trans-3-Chloroacrylic acid + 2 H+ (R05237, EC 1.2.1.3). Catalysed by aldehyde dehydrogenase (NAD+): SOM08_09960.
trans-3-Chloroallyl aldehyde <=> trans-3-Chloro-2-propene-1-ol. trans-3-Chloro-2-propene-1-ol + NAD+ <=> trans-3-Chloroallyl aldehyde + NADH + H+ (R05233, EC 1.1.1.1). Catalysed by S-(hydroxymethyl)glutathione dehydrogenase / alcohol dehydrogenase: SOM08_16265; alcohol dehydrogenase, propanol-preferring: SOM08_03305.
trans-3-Chloro-2-propene-1-ol <=> trans-1,3-Dichloropropene. trans-1,3-Dichloropropene + H2O <=> trans-3-Chloro-2-propene-1-ol + Hydrochloric acid (R05367, EC 3.8.1.5). Catalysed by haloalkane dehalogenase: tadA (SOM08_14890).
cis-3-Chloroacrylic acid <=> cis-3-Chloroallyl aldehyde. cis-3-Chloroallyl aldehyde + H2O <=> cis-3-Chloroacrylic acid + 2 H+ (R05238, EC 1.2.1.3). Catalysed by aldehyde dehydrogenase (NAD+): SOM08_09960.
cis-3-Chloroallyl aldehyde <=> cis-3-Chloro-2-propene-1-ol. cis-3-Chloro-2-propene-1-ol + NAD+ <=> cis-3-Chloroallyl aldehyde + NADH + H+ (R05234, EC 1.1.1.1). Catalysed by S-(hydroxymethyl)glutathione dehydrogenase / alcohol dehydrogenase: SOM08_16265; alcohol dehydrogenase, propanol-preferring: SOM08_03305.
cis-3-Chloro-2-propene-1-ol <=> cis-1,3-Dichloropropene. cis-1,3-Dichloropropene + H2O <=> cis-3-Chloro-2-propene-1-ol + Hydrochloric acid (R05368, EC 3.8.1.5). Catalysed by haloalkane dehalogenase: tadA.
Chloroacetic acid <=> Chloroacetaldehyde. Chloroacetaldehyde + NAD+ + H2O <=> Chloroacetic acid + NADH + H+ (R05286, EC 1.2.1.3). Catalysed by aldehyde dehydrogenase (NAD+): SOM08_09960.
2-Chloroethanol <=> 1,2-Dichloroethane. 1,2-Dichloroethane + H2O <=> 2-Chloroethanol + Hydrochloric acid (R05284, EC 3.8.1.5). Catalysed by haloalkane dehalogenase: tadA.
Chloroacetic acid <=> Glycolate. Chloroacetic acid + H2O <=> Glycolate + Hydrochloric acid (R05287, EC 3.8.1.2). Catalysed by 2-haloacid dehalogenase: SOM08_01570, SOM08_16700.
Adipyl-CoA <=> 5-Carboxy-2-pentenoyl-CoA. Adipyl-CoA + FAD <=> 5-Carboxy-2-pentenoyl-CoA + FADH2 (R06943, EC 1.3.99.-). Catalysed by acyl-CoA dehydrogenase: SOM08_19470.
2-Chloromaleylacetate <=> 2-Maleylacetate. 2-Chloromaleylacetate + NADH <=> 2-Maleylacetate + NAD+ + Cl- (R05355, EC 1.3.1.32). Catalysed by maleylacetate reductase: SOM08_10395.
Fluorene <=> Fluoren-9-ol. Fluorene + Oxygen + NADH + H+ <=> Fluoren-9-ol + NAD+ + H2O (R05422, EC 1.14.12.12, 1.14.12.-). Catalysed by naphthalene 1,2-dioxygenase ferredoxin component: SOM08_19175.
cis-2-Chloro-4-carboxymethylenebut-2-en-1,4-olide <=> 2-Chloromaleylacetate. cis-2-Chloro-4-carboxymethylenebut-2-en-1,4-olide + H2O <=> 2-Chloromaleylacetate (R05511, EC 3.1.1.45). Catalysed by carboxymethylenebutenolidase: SOM08_01535, SOM08_06885, SOM08_20355.
D-Galactarate <=> 5-Dehydro-4-deoxy-D-glucarate. D-Galactarate <=> 5-Dehydro-4-deoxy-D-glucarate + H2O (R05608, EC 4.2.1.42). Catalysed by galactarate dehydratase: garD (SOM08_07275).
L-Allothreonine <=> Glycine. L-Allothreonine <=> Glycine + Acetaldehyde (R06171, EC 4.1.2.48). Catalysed by threonine aldolase: ltaE.
(R,R)-Tartaric acid <=> 2-Hydroxy-3-oxosuccinate. (R,R)-Tartaric acid + NAD+ <=> 2-Hydroxy-3-oxosuccinate + NADH + H+ (R06180, EC 1.1.1.93). Catalysed by tartrate dehydrogenase/decarboxylase / D-malate dehydrogenase: SOM08_12190.
4'-Hydroxyacetophenone <=> 4-Hydroxyphenyl acetate. 4'-Hydroxyacetophenone + NADPH + H+ + Oxygen <=> 4-Hydroxyphenyl acetate + NADP+ + H2O (R06892, EC 1.14.13.84). Catalysed by 4-hydroxyacetophenone monooxygenase: SOM08_20195.
Anthracene <=> Anthracene-cis-1,2-dihydrodiol. Anthracene + Oxygen + NADH + H+ <=> Anthracene-cis-1,2-dihydrodiol + NAD+ (R07704, EC 1.14.12.12). Catalysed by naphthalene 1,2-dioxygenase ferredoxin component: SOM08_19175.
(R)-Lipoate <=> Lipoyl-AMP. ATP + (R)-Lipoate <=> Diphosphate + Lipoyl-AMP (R07770, EC 6.3.1.20). Catalysed by lipoate---protein ligase: SOM08_03340.
4-Fluoromuconolactone <=> 2-Maleylacetate. 4-Fluoromuconolactone + H2O <=> 2-Maleylacetate + Hydrofluoric acid (R08121, EC 3.1.1.45). Catalysed by carboxymethylenebutenolidase: SOM08_01535, SOM08_06885, SOM08_20355.
Furfural <=> 2-Furoate. Furfural + H2O + Oxygen <=> 2-Furoate + Hydrogen peroxide (R10212). Catalysed by 5-(hydroxymethyl)furfural/furfural oxidase: SOM08_07905.
(S)-2-Aminobutanoate <=> 2-Oxobutanoate. (S)-2-Aminobutanoate + 2-Oxoglutarate <=> 2-Oxobutanoate + L-Glutamate (R10991, EC 2.6.1.42). Catalysed by branched-chain amino acid aminotransferase: SOM08_01415.
(S)-2-Aminobutanoate <=> gamma-L-Glutamyl-L-2-aminobutyrate. ATP + L-Glutamate + (S)-2-Aminobutanoate <=> ADP + Orthophosphate + gamma-L-Glutamyl-L-2-aminobutyrate (R10993, EC 6.3.2.2). Catalysed by glutamate---cysteine ligase: gshA.
gamma-L-Glutamyl-L-2-aminobutyrate <=> Ophthalmate. ATP + gamma-L-Glutamyl-L-2-aminobutyrate + Glycine <=> ADP + Orthophosphate + Ophthalmate (R10994, EC 6.3.2.3). Catalysed by glutathione synthase: gshB.
(R)-Lipoate <=> Enzyme N6-(lipoyl)lysine. ATP + (R)-Lipoate + [Lipoyl-carrier protein]-L-lysine <=> Protein N6-(lipoyl)lysine + AMP + Diphosphate (R11143, EC 6.3.1.20). Catalysed by lipoate---protein ligase: SOM08_03340.
H. pylori KDO2-lipid IVA <=> Stearoyl-KDO2-lipid IVA. Octadecanoyl-[acyl-carrier protein] + H. pylori KDO2-lipid IVA <=> Stearoyl-KDO2-lipid IVA + Acyl-carrier protein (R12193, EC 2.3.1.-). Catalysed by Kdo2-lipid IVA lauroyltransferase/acyltransferase: SOM08_04315, SOM08_04320.
Acyl-[acyl-carrier protein] <=> Acyl phosphate. Acyl-[acyl-carrier protein] + Orthophosphate <=> Acyl phosphate + Acyl-carrier protein (R12240, EC 2.3.1.274). Catalysed by phosphate acyltransferase: plsX (SOM08_16205).
(R)-Lipoate <=> Lipoylprotein. ATP + (R)-Lipoate + Glycine cleavage system H <=> Lipoylprotein + AMP + Diphosphate (R12433, EC 6.3.1.20). Catalysed by lipoate---protein ligase: SOM08_03340.
Dihydrolipoate <=> Dihydrolipoyl-AMP. ATP + Dihydrolipoate <=> Dihydrolipoyl-AMP + Diphosphate (R12434). Catalysed by lipoate---protein ligase: SOM08_03340.
2-Aminoethylphosphonate <=> Phosphonoacetaldehyde. 2-Aminoethylphosphonate + Oxygen + H2O <=> Phosphonoacetaldehyde + Ammonia + Hydrogen peroxide (R13389, EC 1.5.3.27). Catalysed by 2-(methylaminoethyl)phosphonate oxidase: SOM08_06830.
Acyl-[acyl-carrier protein] + Malonyl-[acyl-carrier protein] <=> 3-Oxoacyl-[acyl-carrier protein] + CO2 + Acyl-carrier protein (R02768, EC 2.3.1.179, 2.3.1.41). Catalysed by 3-oxoacyl-[acyl-carrier-protein] synthase I: SOM08_10260; 3-oxoacyl-[acyl-carrier-protein] synthase II: SOM08_10205, fabF.
1,3,4,6-Tetrachloro-1,4-cyclohexadiene + H2O <=> 2,4,5-Trichloro-2,5-cyclohexadiene-1-ol + Hydrochloric acid (R05369, EC 3.8.1.5). Catalysed by haloalkane dehalogenase: tadA.
2,4,5-Trichloro-2,5-cyclohexadiene-1-ol + H2O <=> 2,5-Dichloro-2,5-cyclohexadiene-1,4-diol + Hydrochloric acid (R05370, EC 3.8.1.5). Catalysed by haloalkane dehalogenase: tadA.

Other genes on the map
ccoN (SOM08_12880): (GenBank) cytochrome-c oxidase, cbb3-type subunit I [K00404; EC 7.1.1.9]
ccoO (SOM08_12885): (GenBank) cytochrome-c oxidase, cbb3-type subunit II [K00405]
ccoP (SOM08_12895): (GenBank) cytochrome-c oxidase, cbb3-type subunit III [K00406]
SOM08_12890: cbb3-type cytochrome c oxidase subunit 3 [K00407]
petA (SOM08_04575): (GenBank) ubiquinol-cytochrome c reductase iron-sulfur subunit [K00411; EC 7.1.1.8]
SOM08_04580: cytochrome bc complex cytochrome b subunit [K00412]
SOM08_04585: cytochrome c1 [K00413]
SOM08_07440: fatty acid desaturase [K00507; EC 1.14.19.1]
atpB (SOM08_21000): (GenBank) F0F1 ATP synthase subunit A [K02108]
SOM08_20990: F0F1 ATP synthase subunit B [K02109]
atpE (SOM08_03100): (GenBank) F0F1 ATP synthase subunit C [K02110]
atpE (SOM08_20995): (GenBank) F0F1 ATP synthase subunit C [K02110]
atpA (SOM08_20980): (GenBank) F0F1 ATP synthase subunit alpha [K02111; EC 7.1.2.2, 7.2.2.1]
atpD (SOM08_20970): (GenBank) F0F1 ATP synthase subunit beta [K02112; EC 7.1.2.2, 7.2.2.1]
SOM08_20985: F0F1 ATP synthase subunit delta [K02113]
SOM08_20965: F0F1 ATP synthase subunit epsilon [K02114]
atpG (SOM08_20975): (GenBank) F0F1 ATP synthase subunit gamma [K02115]
SOM08_16940: cytochrome c oxidase assembly protein [K02258]
ctaD (SOM08_16950): (GenBank) cytochrome c oxidase subunit I [K02274; EC 7.1.1.9]
coxB (SOM08_16955): (GenBank) cytochrome c oxidase subunit II [K02275; EC 7.1.1.9]
SOM08_16930: cytochrome c oxidase subunit 3 [K02276; EC 7.1.1.9]
SOM08_06375: O-antigen ligase family protein [K02847; EC 2.4.99.26]
SOM08_17675: penicillin-binding protein 2 [K03587; EC 3.4.16.4]
mtgA (SOM08_04870): (GenBank) monofunctional biosynthetic peptidoglycan transglycosylase [K03814; EC 2.4.99.28]
SOM08_10910: aromatic ring-hydroxylating dioxygenase subunit alpha [K03862; EC 1.14.13.82]
SOM08_01915: PDR/VanB family oxidoreductase [K03863]
SOM08_03085: PDR/VanB family oxidoreductase [K03863]
SOM08_10920: PDR/VanB family oxidoreductase [K03863]
SOM08_20360: PDR/VanB family oxidoreductase [K03863]
SOM08_00480: NAD(P)/FAD-dependent oxidoreductase [K03885; EC 1.6.5.9]
SOM08_04370: penicillin-binding protein 1A [K05366; EC 2.4.99.28, 3.4.16.4]
SOM08_07160: PBP1A family penicillin-binding protein [K05366; EC 2.4.99.28, 3.4.16.4]
SOM08_18995: PBP1A family penicillin-binding protein [K05366; EC 2.4.99.28, 3.4.16.4]
mrdA (SOM08_01125): (GenBank) penicillin-binding protein 2 [K05515; EC 3.4.16.4]
SOM08_21225: D-alanyl-D-alanine carboxypeptidase family protein [K07258; EC 3.4.16.4]
dacB (SOM08_19335): (GenBank) D-alanyl-D-alanine carboxypeptidase/D-alanyl-D-alanine-endopeptidase [K07259; EC 3.4.16.4, 3.4.21.-]
SOM08_05775: c-type cytochrome [K08738]
SOM08_12800: c-type cytochrome [K08738]

Modules complete in this genome
Valine/isoleucine biosynthesis, pyruvate => valine / 2-oxobutanoate => isoleucine (M00019)
Serine biosynthesis, glycerate-3P => serine (M00020)
Shikimate pathway, phosphoenolpyruvate + erythrose-4P => chorismate (M00022)
Tryptophan biosynthesis, chorismate => tryptophan (M00023)
Phenylalanine biosynthesis, chorismate => phenylpyruvate => phenylalanine (M00024)
Tyrosine biosynthesis, chorismate => HPP => tyrosine (M00025)
Riboflavin biosynthesis, plants and bacteria, GTP => riboflavin/FMN/FAD (M00125)
Tetrahydrofolate biosynthesis, GTP => THF (M00126)
Histidine biosynthesis, PRPP => histidine (M00026)
Ornithine biosynthesis, glutamate => ornithine (M00028)
De novo purine biosynthesis, PRPP + glutamine => IMP (M00048)
Adenine ribonucleotide biosynthesis, IMP => ADP,ATP (M00049)
Guanine ribonucleotide biosynthesis, IMP => GDP,GTP (M00050)
Pyrimidine ribonucleotide biosynthesis, UMP => UDP/UTP,CDP/CTP (M00052)
Cytochrome c oxidase, cbb3-type (M00156)
Deoxyribonucleotide biosynthesis, ADP/GDP/CDP/UDP => dATP/dGTP/dCTP/dUTP (M00053)
beta-Oxidation, acyl-CoA synthesis (M00086)
CMP-KDO biosynthesis, ribulose-5P => CMP-KDO (M00063)
NADH:quinone oxidoreductase, prokaryotes (M00144)
Succinate dehydrogenase, prokaryotes (M00149)
Citrate cycle, first carbon oxidation, oxaloacetate => 2-oxoglutarate (M00010)
Citrate cycle, second carbon oxidation, 2-oxoglutarate => oxaloacetate (M00011)
Glyoxylate cycle (M00012)
Glycolysis, core module involving three-carbon compounds (M00002)
Gluconeogenesis, oxaloacetate => fructose-6P (M00003)
PRPP biosynthesis, ribose-5P => PRPP (M00005)
NAD biosynthesis, aspartate => quinolinate => NAD (M00115)
Glutathione biosynthesis, glutamate => glutathione (M00118)
Pantothenate biosynthesis, valine/L-aspartate => pantothenate (M00119)
Pentose phosphate pathway, non-oxidative phase, fructose-6P => ribose-5P (M00007)
Entner-Doudoroff pathway, glucose-6P => glyceraldehyde-3P + pyruvate (M00008)
Citrate cycle (TCA cycle, Krebs cycle) (M00009)
Proline biosynthesis, glutamate => proline (M00015)
Lysine biosynthesis, succinyl-DAP pathway, aspartate => lysine (M00016)
Threonine biosynthesis, aspartate => homoserine => threonine (M00018)
Coenzyme A biosynthesis, pantothenate => CoA (M00120)
Heme biosynthesis, plants and bacteria, glutamate => heme (M00121)
Cobalamin biosynthesis, cobyrinate a,c-diamide => cobalamin (M00122)
Biotin biosynthesis, pimeloyl-ACP/CoA => biotin (M00123)
Homoprotocatechuate degradation, homoprotocatechuate => 2-oxohept-3-enedioate (M00533)
Cytochrome bc1 complex respiratory unit (M00151)
Cytochrome c oxidase, prokaryotes (M00155)
Glycine cleavage system (M00621)
Assimilatory nitrate reduction, nitrate => ammonia (M00531)
Sulfur oxidation, SOX system, thiosulfate => sulfate (M00595)
Terephthalate degradation, terephthalate => 3,4-dihydroxybenzoate (M00624)
Isoleucine biosynthesis, threonine => 2-oxobutanoate => isoleucine (M00570)
F-type ATPase, prokaryotes and chloroplasts (M00157)
Phosphate acetyltransferase-acetate kinase pathway, acetyl-CoA => acetate (M00579)
Leucine biosynthesis, 2-oxoisovalerate => 2-oxoisocaproate (M00432)
Fatty acid biosynthesis, initiation (M00082)
Fatty acid biosynthesis, elongation (M00083)
CAM (Crassulacean acid metabolism), dark (M00168)
Pyruvate oxidation, pyruvate => acetyl-CoA (M00307)
beta-Oxidation (M00087)
Phosphatidylcholine (PC) biosynthesis, PE => PC (M00091)
Phosphatidylethanolamine (PE) biosynthesis, PA => PS => PE (M00093)
Arginine biosynthesis, ornithine => arginine (M00844)
dTDP-L-Rha biosynthesis, Glc-1P => dTDP-L-Rha (M00793)
Lipoic acid biosynthesis, plants and bacteria, octanoyl-ACP => dihydrolipoyl-E2/H (M00881)
Molybdenum cofactor biosynthesis, GTP => molybdenum cofactor (M00880)
Pyrimidine deoxyribonucleotide biosynthesis, UDP => dTTP (M00938)
Proline degradation, proline => glutamate (M00970)
Guanine ribonucleotide degradation, GMP => Urate (M00959)
UDP-GlcNAc biosynthesis, prokaryotes, Fru-6P => UDP-GlcNAc (M00909)
Adenine ribonucleotide degradation, AMP => Urate (M00958)
UDP-MurNAc biosynthesis, Fru-6P => UDP-MurNAc (M00995)
GDP-L-Fuc biosynthesis, GDP-Man => GDP-L-Fuc (M01016)
PreQ1 biosynthesis, GTP => 7-Aminomethyl-7-deazaguanine (M00988)
UDP-GlcA/GalA biosynthesis, UDP-Glc => UDP-GlcA => UDP-GalA (M00999)
UDP-QuiNAc biosynthesis, UDP-GlcNAc => UDP-QuiNAc (M01009)
Sulfide oxidation, sulfide => sulfur (M00985)
GDP-Man biosynthesis, Fru-6P => GDP-Man (M01000)

Related pathways
Glycolysis / Gluconeogenesis; Citrate cycle (TCA cycle); Pentose phosphate pathway; Pentose and glucuronate interconversions; Fructose and mannose metabolism; Galactose metabolism; Ascorbate and aldarate metabolism; Fatty acid biosynthesis; Fatty acid degradation; Cutin, suberine and wax biosynthesis; Mycolic acid biosynthesis; Ubiquinone and other terpenoid-quinone biosynthesis; Oxidative phosphorylation; Arginine biosynthesis; Purine metabolism; Pyrimidine metabolism; Alanine, aspartate and glutamate metabolism; Glycine, serine and threonine metabolism; Monobactam biosynthesis; Cysteine and methionine metabolism; Valine, leucine and isoleucine degradation; Valine, leucine and isoleucine biosynthesis; Lysine biosynthesis; Lysine degradation; Penicillin and cephalosporin biosynthesis; Arginine and proline metabolism; Carbapenem biosynthesis; Histidine metabolism; Tyrosine metabolism; Phenylalanine metabolism; Chlorocyclohexane and chlorobenzene degradation; Benzoate degradation; Fluorobenzoate degradation; Furfural degradation; Tryptophan metabolism; Phenylalanine, tyrosine and tryptophan biosynthesis; Novobiocin biosynthesis; Phenazine biosynthesis; beta-Alanine metabolism; Taurine and hypotaurine metabolism; Phosphonate and phosphinate metabolism; Selenocompound metabolism; Cyanoamino acid metabolism; D-Amino acid metabolism; Glutathione metabolism; Starch and sucrose metabolism; Amino sugar and nucleotide sugar metabolism; Streptomycin biosynthesis; Polyketide sugar unit biosynthesis; Acarbose and validamycin biosynthesis; Lipopolysaccharide biosynthesis; Biosynthesis of various nucleotide sugars; Exopolysaccharide biosynthesis; Peptidoglycan biosynthesis; Teichoic acid biosynthesis; Glycerolipid metabolism; Inositol phosphate metabolism; Glycerophospholipid metabolism; alpha-Linolenic acid metabolism; Pyruvate metabolism; Xylene degradation; Toluene degradation; Polycyclic aromatic hydrocarbon degradation; Chloroalkane and chloroalkene degradation; Naphthalene degradation; Aminobenzoate degradation; Glyoxylate and dicarboxylate metabolism; Nitrotoluene degradation; Propanoate metabolism; Ethylbenzene degradation; Styrene degradation; Butanoate metabolism; C5-Branched dibasic acid metabolism; One carbon pool by folate; Methane metabolism; Carbon fixation by Calvin cycle; Other carbon fixation pathways; Thiamine metabolism; Riboflavin metabolism; Vitamin B6 metabolism; Nicotinate and nicotinamide metabolism; Pantothenate and CoA biosynthesis; Biotin metabolism; Lipoic acid metabolism; Folate biosynthesis; Porphyrin metabolism; Terpenoid backbone biosynthesis; Carotenoid biosynthesis; Pinene, camphor and geraniol degradation; Nitrogen metabolism; Sulfur metabolism; Caprolactam degradation; Steroid degradation; Biosynthesis of various plant secondary metabolites; Biosynthesis of unsaturated fatty acids; Biosynthesis of siderophore group nonribosomal peptides; Biosynthesis of vancomycin group antibiotics
